AGORA2 Salmonella enterica subsp enterica serovar Agona str 46 E 09: Citric acid cycle
Organism: Salmonella enterica subsp enterica serovar Agona str 46 E 09
23 reactions and 39 genes.

- Citrate <=> cis-Aconitate + H2O in the cytosol. aconitase (half-reaction A, Citrate hydro-lyase) (EC 4.2.1.3), encoded by SA46_RS19850 or ((SA46_RS13010 or WP_000099463.1) and SA46_RS13010).
- cis-Aconitate + H2O <=> Isocitrate in the cytosol. aconitase (half-reaction B, Isocitrate hydro-lyase) (EC 4.2.1.3), encoded by SA46_RS19850 or ((SA46_RS13010 or WP_000099463.1) and SA46_RS13010).
- Isocitrate + NAD+ => 2-Oxoglutarate + CO2 + NADH in the cytosol. isocitrate dehydrogenase NAD irreversible, no gene assigned.
- 2-Oxoglutarate + H+ + Thiamine diphosphate => 3-Carboxy-1-hydroxypropyl-ThPP + CO2 in the cytosol. 2-oxoglutarate dehydrogenase (EC 1.2.4.2), encoded by 1265623.3.1641_12.peg or 1265623.3.1642_11.peg or 1265623.3.2865_13.peg.
- 3-Carboxy-1-hydroxypropyl-ThPP + lipoamide <=> S-Succinyldihydrolipoamide + Thiamine diphosphate in the cytosol. 3-Carboxy-1-hydroxypropyl-ThPP:lipoamide (EC 1.2.4.2), encoded by 1265623.3.1641_12.peg or 1265623.3.1642_11.peg or 1265623.3.2865_13.peg.
- Isocitrate + NADP+ => 2-Oxoglutarate + CO2 + NADPH in the cytosol. Isocitrate Dehydrogenase (NADP) (EC 1.1.1.42), encoded by 1265623.3.1945_7.peg.
- Isocitrate => glyoxylate + Succinate in the cytosol. Isocitrate lyase (EC 4.1.3.1), encoded by 1265623.3.2697_41.peg.
- FAD + Succinate => FADH2 + Fumarate in the cytosol. succinate dehydrogenase, no gene assigned.
- Fumarate + Menaquinol 8 => Menaquinone 8 + Succinate in the cytosol. fumarate reductase (EC 1.3.99.1), encoded by 1265623.3.1609_26.peg or 1265623.3.1610_24.peg or 1265623.3.1612_22.peg.
- Menaquinone 8 + Succinate => Fumarate + Menaquinol 8 in the cytosol. succinate dehydrogenase (irreversible) (menaquinone8), encoded by 1265623.3.1645_33.peg or 1265623.3.1646_29.peg.
- 2-Demethylmenaquinol 8 + Fumarate => 2-Demethylmenaquinone 8 + Succinate in the cytosol. fumarate reductase (EC 1.3.99.1), encoded by 1265623.3.1609_26.peg or 1265623.3.1610_24.peg or 1265623.3.1612_22.peg.
- Ubiquinone-8 + Succinate => Fumarate + Ubiquinol-8 in the cytosol. succinate dehydrogenase (irreversible) (EC 1.3.5.2), encoded by 1265623.3.1645_33.peg or 1265623.3.1646_29.peg.
- Fumarate + Ubiquinol-8 => Ubiquinone-8 + Succinate in the cytosol. fumarate reductase (EC 1.3.99.1), no gene assigned.
- ATP + CoA + Succinate <=> ADP + phosphate + Succinyl-CoA in the cytosol. succinyl-CoA synthetase (ADP-forming) (EC 6.2.1.5), encoded by 1265623.3.1639_20.peg or 1265623.3.1640_21.peg.
- dihydrolipoamide + Succinyl-CoA => S-Succinyldihydrolipoamide + CoA in the cytosol. succinyl-CoA:enzyme N6-(dihydrolipoyl)lysine S-succinyltransferase, irreversible, encoded by 1265623.3.1641_12.peg or 1265623.3.1642_11.peg or 1265623.3.2865_13.peg.
- Fumarate + H2O <=> L-malate in the cytosol. Fumarase (EC 4.2.1.2), encoded by 1265623.3.1595_36.peg or 1265623.3.2732_36.peg or 1265623.3.2733_34.peg or 1265623.3.835_35.peg.
- L-malate + NAD+ <=> H+ + NADH + Oxaloacetate in the cytosol. Malate Dehydrogenase (EC 1.1.1.299, 1.1.1.37), encoded by 1265623.3.1098_38.peg.
- ITP(3-) + Oxaloacetate => CO2 + IDP(3-) + Phosphoenolpyruvate in the cytosol. ITP oxaloacetate carboxy lyase adding ITP phosphoenolpyruvate forming, irreversible, encoded by WP_006494236.1 or SA46_RS27200.
- Citrate + CoA + H+ <=> Acetyl-CoA + H2O + Oxaloacetate in the cytosol. Oxaloacetate synthase, reversible (EC 2.3.3.1, 2.3.3.3, 4.1.3.7), encoded by 1265623.3.1647.peg.
- ATP + Oxaloacetate => ADP + CO2 + Phosphoenolpyruvate in the cytosol. phosphoenolpyruvate carboxykinase (EC 4.1.1.49), encoded by SA46_RS27745.
- L-malate + NAD+ => CO2 + NADH + Pyruvate in the cytosol. malic enzyme (NAD) (EC 1.1.1.38), encoded by SA46_RS13755 or WP_000450515.1.
- Citrate => Acetate + Oxaloacetate in the cytosol. Citrate Lyase (EC 4.1.3.6), encoded by (SA46_RS23065 or SA46_RS27850) or (SA46_RS27845 or SA46_RS23070) or (SA46_RS27855 or SA46_RS23060).
- FADH2 + Ubiquinone-8 <=> FAD + Ubiquinol-8 in the cytosol. succinate dehyrdogenase (EC 1.3.99.1), encoded by ((SA46_RS14260 or SA46_RS14420 or WP_000775561.1) and (SA46_RS14415 or SA46_RS14255)) or SA46_RS14430 or SA46_RS14425.

Genes: 1265623.3.1641_12.peg, 1265623.3.1642_11.peg, 1265623.3.2865_13.peg, SA46_RS19850, SA46_RS13010, WP_000099463.1, SA46_RS23065, SA46_RS27850, SA46_RS27845, SA46_RS23070, SA46_RS27855, SA46_RS23060, 1265623.3.1609_26.peg, 1265623.3.1610_24.peg, 1265623.3.1612_22.peg, 1265623.3.1595_36.peg, 1265623.3.2732_36.peg, 1265623.3.2733_34.peg, 1265623.3.835_35.peg, 1265623.3.1945_7.peg, 1265623.3.2697_41.peg, 1265623.3.1098_38.peg, SA46_RS13755, WP_000450515.1, WP_006494236.1, SA46_RS27200, 1265623.3.1647.peg, SA46_RS27745, SA46_RS14260, SA46_RS14420, WP_000775561.1, SA46_RS14415, SA46_RS14255, SA46_RS14430, SA46_RS14425, 1265623.3.1645_33.peg, 1265623.3.1646_29.peg, 1265623.3.1639_20.peg, 1265623.3.1640_21.peg